C_ramosum (cdanielmachado/carveme_paper): genome-scale metabolic model of an organism or community that the file does not name
File C_ramosum.xml.gz in the GitHub repository cdanielmachado/carveme_paper.

The model has 1086 reactions, 846 metabolites and 592 genes. Metabolites by compartment: cytosol 641, extracellular space 127, periplasm 78.
The model file names no subsystems; reactions are grouped by the subsystem or pathway that their identifiers have in BiGG, VMH, KEGG or MetaCyc, so a group may be only a fragment of its pathway.

Subsystems (reactions, genes):
- Exchange and demand reactions: 129, 0
- Cell Envelope Biosynthesis: 87, 37
- Transport: 75, 71
- Cofactor and Prosthetic Group Biosynthesis: 75, 71
- Nucleotide Salvage Pathway: 69, 48
- Glycerophospholipid metabolism: 63, 11
- Alternate Carbon Metabolism: 61, 66
- Transport, Inner Membrane: 42, 21
- Transport, Outer Membrane Porin: 31, 1
- Transport, extracellular: 26, 12
- Purine and Pyrimidine Biosynthesis: 22, 23
- Arginine and proline metabolism: 21, 17
- Tyrosine, Tryptophan, and Phenylalanine Metabolism: 19, 23
- Methionine Metabolism: 18, 14
- Valine, leucine, and isoleucine metabolism: 15, 12
- Reactions with no subsystem: 15, 13
- Glycolysis / Gluconeogenesis: 15, 30
- Inorganic Ion Transport and Metabolism: 14, 12
- Cysteine Metabolism: 13, 17
- Threonine and Lysine Metabolism: 13, 18
- Folate Metabolism: 13, 4
- Membrane Lipid Metabolism: 12, 4
- Murein Recycling: 12, 5
- Pentose phosphate pathway: 12, 19
- Lipids: 10, 0
- Carbohydrates and related molecules: 10, 6
- Histidine metabolism: 10, 13
- Amino acids and related molecules: 8, 6
- Oxidative Phosphorylation: 8, 6
- Cell wall: 8, 0
- Pyruvate metabolism: 7, 13
- Citric Acid Cycle: 7, 5
- Alanine and Aspartate Metabolism: 7, 14
- Galactose metabolism: 6, 4
- Glycine and Serine Metabolism: 6, 8
- Glutamate metabolism: 6, 5
- Fatty acid synthesis: 6, 0
- Nucleotides and nucleic acids: 6, 2
- Amino Acid Metabolism: 5, 5
- Starch and sucrose metabolism: 5, 7
- Pyrimidine metabolism: 5, 3
- Energy Metabolism: 5, 5
- Aromatic Compound degradation: 4, 0
- Methylglyoxal Metabolism: 4, 4
- Murein Biosynthesis: 4, 4
- Lysine biosynthesis: 3, 2
- Nucleotide Metabolism: 3, 3
- Mannan Metabolism: 3, 1
- Valine, leucine and isoleucine degradation: 3, 0
- Coenzymes and prosthetic groups: 2, 1
- TCA cycle: 2, 1
- Butanoate metabolism: 2, 2
- Lysine metabolism: 2, 0
- Polyprenyl Metabolism: 2, 2
- Fatty Acid Degradation: 2, 0
- Fructose and mannose metabolism: 2, 2
- Glucan Metabolism: 2, 2
- Nitrite metabolism: 2, 2
- Transport, Outer Membrane: 2, 1
- Glycine, serine, alanine, and threonine metabolism: 2, 2
- Central Metabolism: 2, 2
- Laminarine Metabolism: 2, 2
- Mannitol Metabolism: 2, 1
- Redox Metabolism: 2, 0
- NAD Metabolism: 2, 3
- Biomass and maintenance functions: 2, 3
- Sulfur metabolism: 2, 0
- Nucleotides: 1, 1
- Thiamine metabolism: 1, 1
- IMP Biosynthesis: 1, 1
- Glycerolipid metabolism: 1, 2
- Phenylalanine, tyrosine and tryptophan biosynthesis: 1, 2
- beta-Alanine metabolism: 1, 0
- Cellulose Metabolism: 1, 0
- Folate biosynthesis: 1, 0
- Fatty Acid Metabolism: 1, 0
- Teichoic acid biosynthesis: 1, 2
- Glyoxylate Metabolism: 1, 1
- Calvin cycle/Pentose phosphate pathway: 1, 1
- Citrate cycle (TCA cycle): 1, 1
- Nicotinate and nicotinamide metabolism: 1, 1
- Nitrogen metabolism: 1, 2
- Nitrate Reduction Pathway: 1, 0
- Anaplerotic Reactions: 1, 2
- Respiration: 1, 1
- Vitamins and Cofactor Biosynthesis: 1, 1
- Starch metabolism: 1, 1
- Pyridoxine Metabolism: 1, 0
- Raffinose Metabolism: 1, 2
- Alternate Carbon source: 1, 1
- Secondary transporters: 1, 0
- Lipopolysaccharide biosynthesis: 1, 1
- Cofactor and Prosthetic Group Metabolism: 1, 4
- Tryptophan metabolism: 1, 3
- Aminosugar metabolism: 1, 1
- UREA CYCLE: 1, 0

Biomass reaction Biomass reaction: 0.0002165 10-Formyltetrahydrofolate + 0.498716 L-Alanine + 0.0002165 S-Adenosyl-L-methionine + 0.28717 L-Arginine + 0.234029 L-Asparagine + 0.234029 L-Aspartate + 52.5472 ATP + 0.00505328 Calcium + 0.00505328 Chloride + 0.00055921 Coenzyme A + 9.70851e-05 Co2+ + 0.129616 CTP + 0.000688333 Cu2+ + 0.0889105 L-Cysteine + 0.0254033 DATP + 0.0262295 DCTP + 0.0262295 DGTP + 0.0254033 DTTP + 0.0002165 Flavin adenine dinucleotide oxidized + 0.00651927 Fe2+ + 0.00758041 Fe3+ + 0.255489 L-Glutamine + 0.255489 L-Glutamate + 0.59478 Glycine + 0.000970851 Glycerol teichoic acid n45 unlinked unsubstituted + 0.000970851 Glycerol teichoic acid n45 unlinked D ala substituted + 0.000970851 Glycerol teichoic acid n45 unlinked glucose substituted + 0.208826 GTP + 47.1848 H2O + 0.0919765 L-Histidine + 0.28206 L-Isoleucine + 0.189503 Potassium + 0.437399 L-Leucine + 4.85426e-05 Lipoteichoic acid n24 linked glucose substituted + 4.85426e-05 Lipoteichoic acid n24 linked N acetyl D glucosamine + 4.85426e-05 Lipoteichoic acid n24 linked D alanine substituted + 4.85426e-05 Lipoteichoic acid n24 linked unsubstituted + 0.333158 L-Lysine + 0.149206 L-Methionine + 0.00842213 Magnesium + 0.0002165 5,10-Methylenetetrahydrofolate + 0.000670858 Mn2+ + 9.70851e-05 Menaquinol 8 + 0.00177763 Nicotinamide adenine dinucleotide + 0.00043397 Nicotinamide adenine dinucleotide phosphate + 0.00970851 Peptidoglycan subunit of Bacillus subtilis + 0.179865 L-Phenylalanine + 0.214611 L-Proline + 0.0002165 Pyridoxal 5'-phosphate + 0.0002165 Riboflavin + 0.209502 L-Serine + 0.00421155 Sulfate + 0.0002165 5,6,7,8-Tetrahydrofolate + 0.0002165 Thiamine diphosphate + 0.246292 L-Threonine + 0.0551861 L-Tryptophan + 0.133876 L-Tyrosine + 0.139904 UTP + 0.410827 L-Valine + 0.00033106 Zinc => 52.3774 ADP + 52.3774 H+ + 52.3732 Phosphate + 0.751345 Diphosphate